Metabolic pathways - Streptomyces tubbatahanensis (part 6 of 9)
KEGG pathway stub01100
Organism: Streptomyces tubbatahanensis (Prokaryotes > Bacteria > Actinomycetota > Streptomyces)
Projected from a reference pathway through KEGG orthologs, so not all of it need apply to this organism.

[Further reactions]
* trans-Cinnamate <=> cis-3-(3-Carboxyethenyl)-3,5-cyclohexadiene-1,2-diol. trans-Cinnamate + Oxygen + NADH + H+ <=> cis-3-(3-Carboxyethenyl)-3,5-cyclohexadiene-1,2-diol + NAD+ (R06783, EC 1.14.12.19). Catalysed by 3-phenylpropionate/trans-cinnamate dioxygenase ferredoxin reductase component: MMF93_08645, MMF93_10580; 3-phenylpropionate/trans-cinnamate dioxygenase ferredoxin component: MMF93_07515, MMF93_29595.
* (Z)-But-2-ene-1,2,3-tricarboxylate <=> (2S,3R)-3-Hydroxybutane-1,2,3-tricarboxylate. (2S,3R)-3-Hydroxybutane-1,2,3-tricarboxylate <=> (Z)-But-2-ene-1,2,3-tricarboxylate + H2O (R04425, EC 4.2.1.99). Catalysed by aconitate hydratase A / 2-methylisocitrate dehydratase: acnA.
* L-Galactose <=> L-Galactono-1,4-lactone. L-Galactose + NAD+ <=> L-Galactono-1,4-lactone + NADH + H+ (R07675, EC 1.1.1.122). Catalysed by D-threo-aldose 1-dehydrogenase: MMF93_31305.
* Isopenicillin N <=> Penicillin N (R04147, EC 5.1.1.17). Catalysed by isopenicillin-N epimerase: MMF93_07995.
* Oxaloacetate <=> L-Aspartate. L-Aspartate + 2-Oxoglutarate <=> Oxaloacetate + L-Glutamate (R00355, EC 2.6.1.1). Catalysed by aspartate aminotransferase: MMF93_19595.
* Pyruvate <=> L-Alanine. L-Alanine + 2-Oxoglutarate <=> Pyruvate + L-Glutamate (R00258, EC 2.6.1.2). Catalysed by alanine-synthesizing transaminase: MMF93_20840, MMF93_21115.
* N-Acetyl-L-citrulline <=> L-Citrulline. N-Acetyl-L-citrulline + H2O <=> Acetate + L-Citrulline (R09107, EC 3.5.1.16). Catalysed by acetylornithine deacetylase: MMF93_31920.
* Anthraniloyl-CoA <=> 2-Methylquinolin-4-ol. Anthraniloyl-CoA + 2 Malonyl-CoA <=> 2-Methylquinolin-4-ol + 3 CO2 + 3 CoA (R12049, EC 2.3.1.-). Catalysed by acyl carrier protein: MMF93_10400, MMF93_23460, MMF93_23600.
* Indoleglycerol phosphate <=> Indole. Indoleglycerol phosphate <=> Indole + D-Glyceraldehyde 3-phosphate (R02340, EC 4.2.1.20). Catalysed by tryptophan synthase alpha chain: trpA; tryptophan synthase beta chain: trpB.
* Acetate <=> Acetyl-CoA. ATP + Acetate + CoA <=> AMP + Diphosphate + Acetyl-CoA (R00235, EC 6.2.1.1). Catalysed by acetyl-CoA synthetase: MMF93_26605, MMF93_30865.
* D-Glucose 1-phosphate <=> UDP-glucose. UTP + D-Glucose 1-phosphate <=> Diphosphate + UDP-glucose (R00289, EC 2.7.7.9). Catalysed by UTP--glucose-1-phosphate uridylyltransferase: galU (MMF93_14085).
* 5,10-Methylenetetrahydrofolate <=> 5-Methyltetrahydrofolate. 5-Methyltetrahydrofolate + NAD+ <=> 5,10-Methylenetetrahydrofolate + NADH + H+ (R07168, EC 1.5.1.54). Catalysed by methylenetetrahydrofolate reductase (NADH): metF (MMF93_08630).
* 2-Oxo-3-hydroxy-4-phosphobutanoate <=> O-Phospho-4-hydroxy-L-threonine. O-Phospho-4-hydroxy-L-threonine + 2-Oxoglutarate <=> 2-Oxo-3-hydroxy-4-phosphobutanoate + L-Glutamate (R05085, EC 2.6.1.52). Catalysed by phosphoserine aminotransferase: serC.
* Pyridoxine phosphate <=> Pyridoxal phosphate. Pyridoxine phosphate + Oxygen <=> Hydrogen peroxide + Pyridoxal phosphate (R00278, EC 1.4.3.5). Catalysed by pyridoxamine 5'-phosphate oxidase: pdxH (MMF93_14540).
* L-4-Hydroxyphenylglycine + L-Arginine + L-Serine <=> Nocardicin G. 5 ATP + 3 L-4-Hydroxyphenylglycine + L-Arginine + L-Serine + H2O <=> 5 AMP + 5 Diphosphate + Nocardicin G + L-4-Hydroxyphenylglycyl-L-arginine (R10880). Catalysed by MbtH protein: MMF93_00205, MMF93_32820.
* D-Galactonate <=> 2-Dehydro-3-deoxy-D-galactonate. D-Galactonate <=> 2-Dehydro-3-deoxy-D-galactonate + H2O (R03033, EC 4.2.1.6). Catalysed by galactonate dehydratase: dgoD (MMF93_06185), MMF93_06290.
* Thiamin monophosphate <=> Thiamine. Thiamin monophosphate + H2O <=> Thiamine + Orthophosphate (R02135, EC 3.1.3.100). Catalysed by ribosome biogenesis GTPase / thiamine phosphate phosphatase: rsgA (MMF93_22100), rsgA (MMF93_26500).
* L-Tryptophan <=> Tryptamine. L-Tryptophan <=> Tryptamine + CO2 (R00685, EC 4.1.1.105, 4.1.1.28). Catalysed by aromatic-L-amino-acid/L-tryptophan decarboxylase: MMF93_32215.
* 2-trans,6-trans-Farnesal <=> Farnesoic acid. 2-trans,6-trans-Farnesal + NAD+ + H2O <=> Farnesoic acid + NADH + H+ (R08146, EC 1.2.1.3). Catalysed by aldehyde dehydrogenase (NAD+): MMF93_06640, MMF93_10115, MMF93_18480, MMF93_20855.
* (S)-Malate <=> Glyoxylate. (S)-Malate + CoA <=> Acetyl-CoA + H2O + Glyoxylate (R00472, EC 2.3.3.9). Catalysed by malate synthase: aceB (MMF93_26735).
* Maleic acid <=> Fumarate (R01087, EC 5.2.1.1). Catalysed by maleate isomerase: MMF93_12165.
* L-Threonine <=> 2-Oxobutanoate. L-Threonine <=> 2-Oxobutanoate + Ammonia (R00996, EC 4.3.1.19). Catalysed by threonine dehydratase: MMF93_14845, ilvA.
* (Gal)1 (GlcNAc)2 (S)1 <=> (Gal)1 (GlcNAc)1 (S)1. G13074 + H2O <=> G01391 + N-Acetyl-D-glucosamine (R07809, EC 3.2.1.52). Catalysed by hexosaminidase: MMF93_10635, MMF93_12015, MMF93_12630, MMF93_20605.
* (Gal)1 (GlcNAc)2 (S)2 <=> (Gal)1 (GlcNAc)1 (S)1. G13073 + H2O <=> G01391 + N-Acetyl-D-glucosamine 6-sulfate (R07810, EC 3.2.1.52). Catalysed by hexosaminidase: MMF93_10635, MMF93_12015, MMF93_12630, MMF93_20605.
* L-Cystathionine <=> L-Cysteine. L-Cystathionine + H2O <=> L-Cysteine + Ammonia + 2-Oxobutanoate (R01001, EC 4.4.1.1). Catalysed by cystathionine gamma-lyase: MMF93_16380.
* IPA imine <=> Chromopyrrolate. 2 IPA imine <=> Chromopyrrolate (R11120). Catalysed by chromopyrrolic acid synthase: MMF93_03650.
* Chromopyrrolate <=> K-252c. Chromopyrrolate + 2 Oxygen + 2 NADH + 3 H+ <=> K-252c + 2 CO2 + 3 H2O + 2 NAD+ (R11121, EC 1.13.12.-). Catalysed by cytochrome P450 StaP: MMF93_03655.
* N-Acetyl-D-mannosamine 6-phosphate <=> N-Acetylneuraminate 9-phosphate. N-Acetylneuraminate 9-phosphate + Orthophosphate <=> N-Acetyl-D-mannosamine 6-phosphate + Phosphoenolpyruvate + H2O (R04435, EC 2.5.1.56). Catalysed by N-acetylneuraminate synthase: MMF93_20660.
* L-Tyrosine <=> Tyramine. L-Tyrosine <=> Tyramine + CO2 (R00736, EC 4.1.1.28). Catalysed by aromatic-L-amino-acid/L-tryptophan decarboxylase: MMF93_32215.
* Very-long-chain acyl-CoA <=> Very-long-chain alpha-carboxyacyl-CoA. ATP + Very-long-chain acyl-CoA + HCO3- <=> ADP + Orthophosphate + Very-long-chain alpha-carboxyacyl-CoA (R13256, EC 6.4.1.-). Catalysed by acetyl-CoA/propionyl-CoA/long-chain acyl-CoA carboxylase, biotin carboxylase, biotin carboxyl carrier protein: MMF93_20925; propionyl-CoA/long-chain acyl-CoA carboxylase carboxyl transferase subunit: MMF93_20950; acyl-CoA carboxylase epsilon subunit: MMF93_20945.
* (2R)-3-Sulfolactate <=> 3-Sulfopyruvate. (2R)-3-Sulfolactate + NAD+ <=> 3-Sulfopyruvate + NADH + H+ (R07136, EC 1.1.1.37). Catalysed by malate dehydrogenase: MMF93_20350.
* L-Arginine <=> L-Ornithine + Urea. L-Arginine + H2O <=> L-Ornithine + Urea (R00551, EC 3.5.3.1). Catalysed by arginase: MMF93_27420.
* 3-Oxopropanoate <=> Acetyl-CoA. 3-Oxopropanoate + CoA + NAD+ <=> Acetyl-CoA + CO2 + NADH + H+ (R00705, EC 1.2.1.18, 1.2.1.27). Catalysed by malonate-semialdehyde dehydrogenase (acetylating) / methylmalonate-semialdehyde dehydrogenase: MMF93_02150, MMF93_11865.
* 3-Oxopropanoate <=> Acetyl-CoA. 3-Oxopropanoate + CoA + NADP+ <=> Acetyl-CoA + CO2 + NADPH + H+ (R00706, EC 1.2.1.18). Catalysed by malonate-semialdehyde dehydrogenase (acetylating) / methylmalonate-semialdehyde dehydrogenase: MMF93_02150, MMF93_11865.
* Reduced FMN <=> FMN. Reduced FMN + NAD+ <=> FMN + NADH + H+ (R05705, EC 1.5.1.-). Catalysed by flavin reductase ActVB: MMF93_33230.
* Cyclohexane-1-carboxylate <=> Cyclohexane-1-carbonyl-CoA. Cyclohexane-1-carboxylate + CoA + ATP <=> Cyclohexane-1-carbonyl-CoA + AMP + Diphosphate (R05620, EC 6.2.1.-). Catalysed by cyclohexanecarboxylate-CoA ligase: aroA (MMF93_28525).
* Ascorbate <=> L-Ascorbate 6-phosphate. Protein N(pi)-phospho-L-histidine + Ascorbate <=> Protein histidine + L-Ascorbate 6-phosphate (R07671, EC 2.7.1.194). Catalysed by ascorbate PTS system EIIA or EIIAB component: MMF93_29890; ascorbate PTS system EIIC component: MMF93_29895.
* (GalNAc)2 (GlcA)1 (S)1 <=> DWA-2. G13043 + H2O <=> DWA-2 + N-Acetylgalactosamine (R07824, EC 3.2.1.35). Catalysed by hyaluronoglucosaminidase: MMF93_29555, MMF93_32000.
* Acetoacetate <=> (R)-3-Hydroxybutanoate. (R)-3-Hydroxybutanoate + NAD+ <=> Acetoacetate + NADH + H+ (R01361, EC 1.1.1.30). Catalysed by 3-hydroxybutyrate dehydrogenase: MMF93_15220.
* 3-Aminopropanal <=> beta-Alanine. 3-Aminopropanal + NAD+ + H2O <=> beta-Alanine + NADH + H+ (R00904, EC 1.2.1.3). Catalysed by aldehyde dehydrogenase (NAD+): MMF93_06640, MMF93_10115, MMF93_18480, MMF93_20855.
* 8-Amino-7-(carboxyamino)nonanoate <=> Dethiobiotin. 8-Amino-7-(carboxyamino)nonanoate + ATP <=> Dethiobiotin + ADP + Orthophosphate (R12934, EC 6.3.3.3). Catalysed by dethiobiotin synthetase: bioD.
* dTDP-glucose <=> dTDP-4-oxo-6-deoxy-D-glucose. dTDP-glucose <=> dTDP-4-oxo-6-deoxy-D-glucose + H2O (R06513, EC 4.2.1.46). Catalysed by dTDP-glucose 4,6-dehydratase: MMF93_00340, MMF93_11515.
* UDP-N-acetyl-alpha-D-glucosamine <=> UDP-N-acetyl-2-amino-2-deoxy-D-glucuronate. UDP-N-acetyl-alpha-D-glucosamine + 2 NAD+ + H2O <=> UDP-N-acetyl-2-amino-2-deoxy-D-glucuronate + 2 NADH + 2 H+ (R00421, EC 1.1.1.136). Catalysed by UDP-N-acetyl-D-glucosamine dehydrogenase: MMF93_03975, MMF93_20085, MMF93_27880.
* UDP-2-acetamido-3-amino-2,3-dideoxy-alpha-D-glucuronate <=> UDP-2,3-diacetamido-2,3-dideoxy-alpha-D-glucuronate. Acetyl-CoA + UDP-2-acetamido-3-amino-2,3-dideoxy-alpha-D-glucuronate <=> CoA + UDP-2,3-diacetamido-2,3-dideoxy-alpha-D-glucuronate (R10100, EC 2.3.1.201). Catalysed by UDP-2-acetamido-3-amino-2,3-dideoxy-glucuronate N-acetyltransferase: MMF93_13065.
* Decaprenol phosphate + UDP-N-acetyl-D-glucosamine <=> GlcNAc-pyrophosphoryldecaprenol. UDP-N-acetyl-D-glucosamine + Decaprenol phosphate <=> UMP + GlcNAc-pyrophosphoryldecaprenol (R12075, EC 2.7.8.35). Catalysed by UDP-GlcNAc:undecaprenyl-phosphate/decaprenyl-phosphate GlcNAc-1-phosphate transferase: MMF93_22965.
* GDP-mannose <=> GDP-4-dehydro-6-deoxy-D-mannose. GDP-mannose <=> GDP-4-dehydro-6-deoxy-D-mannose + H2O (R00888, EC 4.2.1.47). Catalysed by GDPmannose 4,6-dehydratase: gmd (MMF93_09670).
* 1D-myo-Inositol 3-phosphate <=> myo-Inositol. 1D-myo-Inositol 3-phosphate + H2O <=> myo-Inositol + Orthophosphate (R01187, EC 3.1.3.25). Catalysed by myo-inositol-1(or 4)-monophosphatase: MMF93_25400.
* 5-Hydroxy-L-tryptophan <=> Serotonin. 5-Hydroxy-L-tryptophan <=> Serotonin + CO2 (R02701, EC 4.1.1.28). Catalysed by aromatic-L-amino-acid/L-tryptophan decarboxylase: MMF93_32215.
* 3,4-Dihydroxy-L-phenylalanine <=> Dopamine. 3,4-Dihydroxy-L-phenylalanine <=> Dopamine + CO2 (R02080, EC 4.1.1.28). Catalysed by aromatic-L-amino-acid/L-tryptophan decarboxylase: MMF93_32215.
* 2-Oxo-2,3-dihydrofuran-5-acetate <=> 3-Oxoadipate. 2-Oxo-2,3-dihydrofuran-5-acetate + H2O <=> 3-Oxoadipate (R02991, EC 3.1.1.24). Catalysed by 3-oxoadipate enol-lactonase / 4-carboxymuconolactone decarboxylase: pcaC (MMF93_27115), MMF93_29165.
* 1-Acyl-sn-glycerol 3-phosphate <=> Phosphatidate. Phosphatidate + CoA <=> 1-Acyl-sn-glycerol 3-phosphate + Acyl-CoA (R02241, EC 2.3.1.51). Catalysed by 1-acyl-sn-glycerol-3-phosphate acyltransferase: MMF93_03495, MMF93_05505, MMF93_06810, MMF93_08725.
* 2-Hydroxy-5-methyl-1-naphthoate <=> 2,7-Dihydroxy-5-methyl-1-naphthoate. 2-Hydroxy-5-methyl-1-naphthoate + 2 Reduced ferredoxin + 2 H+ + Oxygen <=> 2,7-Dihydroxy-5-methyl-1-naphthoate + 2 Oxidized ferredoxin + H2O (R10796, EC 1.14.15.31). Catalysed by 2-hydroxy-5-methyl-1-naphthoate 7-hydroxylase: MMF93_02070, MMF93_08150, MMF93_14305, MMF93_28665, MMF93_30245.
* delta-Carotene <=> alpha-Carotene (R06962, EC 5.5.1.19). Catalysed by lycopene beta-cyclase: MMF93_06080.
* Prephenate <=> 3-(4-Hydroxyphenyl)pyruvate. Prephenate + NAD+ <=> 3-(4-Hydroxyphenyl)pyruvate + CO2 + NADH + H+ (R01728, EC 1.3.1.12). Catalysed by prephenate dehydrogenase: MMF93_06820.
* 6-Methylsalicylate <=> 6-Methylsalicylyl-CoA. ATP + 6-Methylsalicylate + CoA <=> AMP + Diphosphate + 6-Methylsalicylyl-CoA (R11370, EC 6.2.1.-). Catalysed by CoA ligase: MMF93_33245.
* L-Arogenate <=> L-Phenylalanine. L-Arogenate <=> L-Phenylalanine + H2O + CO2 (R00691, EC 4.2.1.51). Catalysed by prephenate dehydratase: pheA.
* N-Acetyl-D-mannosamine <=> N-Acetylneuraminate. N-Acetylneuraminate + Orthophosphate <=> N-Acetyl-D-mannosamine + Phosphoenolpyruvate + H2O (R01804, EC 2.5.1.56). Catalysed by N-acetylneuraminate synthase: MMF93_20660.
* L-Glutamate 5-semialdehyde <=> L-Glutamate. L-Glutamate 5-semialdehyde + NADP+ + H2O <=> L-Glutamate + NADPH + H+ (R13148, EC 1.2.1.88). Catalysed by 1-pyrroline-5-carboxylate dehydrogenase: pruA (MMF93_24090).
* O-Acetyl-L-serine + Hydrogen sulfide <=> L-Cysteine. O-Acetyl-L-serine + Hydrogen sulfide <=> L-Cysteine + Acetate (R00897, EC 2.5.1.47). Catalysed by cysteine synthase: MMF93_03190.
* Betaine aldehyde <=> Betaine. Betaine aldehyde + NAD+ + H2O <=> Betaine + NADH + 2 H+ (R02565, EC 1.2.1.8). Catalysed by betaine-aldehyde dehydrogenase: MMF93_09245, MMF93_20380, MMF93_24630, MMF93_24655.
* Betaine aldehyde <=> Betaine. Betaine aldehyde + NADP+ + H2O <=> Betaine + NADPH + 2 H+ (R02566, EC 1.2.1.8). Catalysed by betaine-aldehyde dehydrogenase: MMF93_09245, MMF93_20380, MMF93_24630, MMF93_24655.
* Starch <=> D-Glucose 1-phosphate. Starch + Orthophosphate <=> Amylose + D-Glucose 1-phosphate (R02111, EC 2.4.1.1). Catalysed by 4-alpha-glucanotransferase: MMF93_11345.
* Hexadecanoic acid <=> Palmitoyl-CoA. ATP + Hexadecanoic acid + CoA <=> AMP + Palmitoyl-CoA + Diphosphate (R01280, EC 6.2.1.3). Catalysed by long-chain-fatty-acid---CoA ligase: MMF93_04375, MMF93_06605, MMF93_08770, MMF93_10940, MMF93_19110, MMF93_27500.
* Ubiquinone + NADH + H+ => Ubiquinol + NAD+. Ubiquinone + NADH + H+ + 4 H+ <=> Ubiquinol + NAD+ + 4 H+ (R11945, EC 7.1.1.2). Catalysed by NADH-quinone oxidoreductase subunit A: MMF93_19285, MMF93_19450, MMF93_31255; NADH-quinone oxidoreductase subunit B: MMF93_19290, MMF93_19455; NADH-quinone oxidoreductase subunit C: MMF93_19295, MMF93_19460; NADH-quinone oxidoreductase subunit D: MMF93_18565, MMF93_19300; NADH-quinone oxidoreductase subunit E: nuoE (MMF93_19305); NADH-quinone oxidoreductase subunit F: nuoF (MMF93_19310); NADH-quinone oxidoreductase subunit G: MMF93_19315; NADH-quinone oxidoreductase subunit H: nuoH (MMF93_19320), MMF93_19465, MMF93_31245; NADH-quinone oxidoreductase subunit I: nuoI (MMF93_19325), MMF93_19470; NADH-quinone oxidoreductase subunit J: MMF93_19330, MMF93_19475, MMF93_31240; NADH-quinone oxidoreductase subunit K: nuoK (MMF93_19335), nuoK (MMF93_19480); NADH-quinone oxidoreductase subunit L: nuoL (MMF93_19340), MMF93_19485, MMF93_31230; NADH-quinone oxidoreductase subunit M: MMF93_19345, MMF93_19490, MMF93_31225; NADH-quinone oxidoreductase subunit N: nuoN (MMF93_19350), MMF93_19495, MMF93_31220; NAD(P)H-quinone oxidoreductase subunit 4L: MMF93_31235.
* D-Ribose 5-phosphate <=> 5-Phospho-alpha-D-ribose 1-diphosphate. ATP + D-Ribose 5-phosphate <=> AMP + 5-Phospho-alpha-D-ribose 1-diphosphate (R01049, EC 2.7.6.1). Catalysed by ribose-phosphate pyrophosphokinase: MMF93_13765.
* D-Ribose 5-phosphate + D-Glyceraldehyde 3-phosphate + L-Glutamine <=> Pyridoxal phosphate. D-Ribose 5-phosphate + D-Glyceraldehyde 3-phosphate + L-Glutamine <=> Pyridoxal phosphate + L-Glutamate + 3 H2O + Orthophosphate (R10089, EC 4.3.3.6). Catalysed by pyridoxal 5'-phosphate synthase pdxS subunit: pdxS (MMF93_05270); pyridoxal 5'-phosphate synthase pdxT subunit: pdxT (MMF93_05265).
* 2-Oxoadipate <=> Glutaryl-CoA. 2-Oxoadipate + CoA + NAD+ <=> Glutaryl-CoA + CO2 + NADH + H+ (R01933, EC 1.2.1.-). Catalysed by dihydrolipoyl dehydrogenase: lpdA.
* Cadaverine <=> N-Hydroxycadaverine. Cadaverine + FADH2 + Oxygen <=> N-Hydroxycadaverine + FAD + H2O (R13598, EC 1.14.13.-). Catalysed by putrescine/cadaverine/1,3-diaminopropane N-hydroxylase: MMF93_06945, MMF93_07890.
* 6-Deoxy-6-sulfo-D-fructose 1-phosphate <=> (2S)-3-Sulfolactaldehyde. 6-Deoxy-6-sulfo-D-fructose 1-phosphate <=> Glycerone phosphate + (2S)-3-Sulfolactaldehyde (R10760, EC 4.1.2.57). Catalysed by sulfofructosephosphate aldolase: MMF93_29140.
* Malonyl-[acyl-carrier protein] + Hexadecanoyl-[acp] <=> 3-Oxostearoyl-[acp]. Hexadecanoyl-[acp] + Malonyl-[acyl-carrier protein] <=> 3-Oxostearoyl-[acp] + Acyl-carrier protein + CO2 (R07762, EC 2.3.1.179). Catalysed by 3-oxoacyl-[acyl-carrier-protein] synthase II: MMF93_10405, MMF93_23465, fabF.
* 3-Oxostearoyl-[acp] <=> (3R)-3-Hydroxyoctadecanoyl-[acyl-carrier protein]. 3-Oxostearoyl-[acp] + NADPH + H+ <=> (3R)-3-Hydroxyoctadecanoyl-[acyl-carrier protein] + NADP+ (R07763, EC 1.1.1.100). Catalysed by 3-oxoacyl-[acyl-carrier protein] reductase: MMF93_01335, fabG, MMF93_07175, MMF93_12890, MMF93_19100, MMF93_22510, MMF93_25020, MMF93_27275, MMF93_33125.
* Octanoic acid <=> [Lipoyl-carrier protein E2]-N6-octanoyl-L-lysine. ATP + Octanoic acid + Lipoyl-carrier protein E2 <=> [Lipoyl-carrier protein E2]-N6-octanoyl-L-lysine + AMP + Diphosphate (R12429, EC 6.3.1.20). Catalysed by lipoate---protein ligase: MMF93_27235.
* Retinol <=> Retinal. Retinol + NAD+ <=> Retinal + NADH + H+ (R02124, EC 1.1.1.1). Catalysed by S-(hydroxymethyl)glutathione dehydrogenase / alcohol dehydrogenase: MMF93_09975; alcohol dehydrogenase, propanol-preferring: MMF93_29030.
* CoA <=> Acyl-carrier protein. CoA + Apo-[acyl-carrier protein] <=> Adenosine 3',5'-bisphosphate + Acyl-carrier protein (R01625, EC 2.7.8.7, 2.7.8.-). Catalysed by holo-[acyl-carrier protein] synthase: MMF93_19945; 4'-phosphopantetheinyl transferase: MMF93_23630, MMF93_27415, MMF93_27630.
* Acetoacetyl-CoA <=> Acetoacetate. ATP + Acetoacetate + CoA <=> AMP + Diphosphate + Acetoacetyl-CoA (R01357, EC 6.2.1.16). Catalysed by acetoacetyl-CoA synthetase: MMF93_04225.
* Acetoacetyl-CoA <=> (S)-3-Hydroxybutanoyl-CoA. (S)-3-Hydroxybutanoyl-CoA + NADP+ <=> Acetoacetyl-CoA + NADPH + H+ (R01976, EC 1.1.1.157). Catalysed by 3-hydroxybutyryl-CoA dehydrogenase: MMF93_05625, MMF93_23070, MMF93_27350, MMF93_29320.
* (S)-3-Hydroxybutanoyl-CoA <=> (R)-3-Hydroxybutanoyl-CoA (R03276, EC 5.1.2.3). Catalysed by 3-hydroxyacyl-CoA dehydrogenase / enoyl-CoA hydratase / 3-hydroxybutyryl-CoA epimerase: MMF93_28635.
* Butanoyl-CoA <=> Crotonoyl-CoA. Butanoyl-CoA + NADP+ <=> Crotonoyl-CoA + NADPH + H+ (R09738, EC 1.3.1.86). Catalysed by crotonyl-CoA reductase: ccrA (MMF93_27335).
* 3-Oxopropanoate <=> beta-Alanine. beta-Alanine + 2-Oxoglutarate <=> 3-Oxopropanoate + L-Glutamate (R00908, EC 2.6.1.19, 2.6.1.55). Catalysed by 4-aminobutyrate aminotransferase: MMF93_27200; 4-aminobutyrate aminotransferase / (S)-3-amino-2-methylpropionate transaminase / 5-aminovalerate transaminase: gabT; taurine---2-oxoglutarate transaminase: MMF93_02155, MMF93_17575.
* Propanoyl-CoA <=> Propanoyl phosphate. Propanoyl-CoA + Orthophosphate <=> Propanoyl phosphate + CoA (R00921, EC 2.3.1.8). Catalysed by phosphate acetyltransferase: pta.
* Methylmalonate <=> (R)-Methylmalonyl-CoA. Methylmalonate + CoA + ATP <=> (R)-Methylmalonyl-CoA + AMP + Diphosphate (R03383, EC 6.2.1.-). Catalysed by malonyl-CoA/methylmalonyl-CoA synthetase: MMF93_30565.
* Propanoyl-CoA <=> 2-Methylacetoacetyl-CoA. Propanoyl-CoA + Acetyl-CoA <=> CoA + 2-Methylacetoacetyl-CoA (R00927, EC 2.3.1.16). Catalysed by acetyl-CoA acyltransferase: MMF93_10000, MMF93_26150.
* Propanoyl-CoA <=> Enzyme N6-(S-propyldihydrolipoyl)lysine. Propanoyl-CoA + Enzyme N6-(dihydrolipoyl)lysine <=> CoA + Enzyme N6-(S-propyldihydrolipoyl)lysine (R10998, EC 2.3.1.168). Catalysed by 2-oxoisovalerate dehydrogenase E2 component (dihydrolipoyl transacylase): MMF93_16970, MMF93_17035.
* 2,5-Dichloro-4-oxohex-2-enedioate <=> 2,5-Dichloro-carboxymethylenebut-2-en-4-olide. 2,5-Dichloro-carboxymethylenebut-2-en-4-olide + H2O <=> 2,5-Dichloro-4-oxohex-2-enedioate (R06835, EC 3.1.1.45). Catalysed by carboxymethylenebutenolidase: MMF93_01625, MMF93_21490.
* L-Glutamate <=> L-Glutamine. L-Glutamine + H2O <=> L-Glutamate + Ammonia (R00256, EC 3.5.1.2, 6.3.5.5). Catalysed by carbamoyl-phosphate synthase large subunit: carB; carbamoyl-phosphate synthase small subunit: carA; phosphoribosylformylglycinamidine synthase subunit PurQ / glutaminase: purQ.
* L-Glutamate <=> D-Glutamate (R00260, EC 5.1.1.3). Catalysed by glutamate racemase: MMF93_03110.
* 2-Oxoglutarate <=> L-Glutamate. 2 L-Glutamate + NADP+ <=> L-Glutamine + 2-Oxoglutarate + NADPH + H+ (R00114, EC 1.4.1.13). Catalysed by glutamate synthase (NADPH) large chain: gltB; glutamate synthase (NADPH) small chain: MMF93_08140.
* L-Glutamate <=> (S)-1-Pyrroline-5-carboxylate. (S)-1-Pyrroline-5-carboxylate + NAD+ + 2 H2O <=> L-Glutamate + NADH + H+ (R00707, EC 1.2.1.88). Catalysed by 1-pyrroline-5-carboxylate dehydrogenase: pruA.
* 2-Oxoglutarate <=> L-Glutamate. L-Glutamate + NAD+ + H2O <=> 2-Oxoglutarate + Ammonia + NADH + H+ (R00243, EC 1.4.1.2). Catalysed by glutamate dehydrogenase: MMF93_13105.
* Glycine + 2-Oxoglutarate <=> Glyoxylate + L-Glutamate. Glycine + H2O + Oxygen <=> Glyoxylate + Ammonia + Hydrogen peroxide (R00366, EC 1.4.3.3). Catalysed by D-amino-acid oxidase: MMF93_28710.
* Glyoxylate <=> 2-Hydroxy-3-oxopropanoate. 2 Glyoxylate <=> 2-Hydroxy-3-oxopropanoate + CO2 (R00013, EC 4.1.1.47). Catalysed by tartronate-semialdehyde synthase: gcl (MMF93_26630).
* 2-Hydroxy-3-oxopropanoate <=> 2-Dehydro-3-deoxy-D-glucarate. 2-Hydroxy-3-oxopropanoate + Pyruvate <=> 2-Dehydro-3-deoxy-D-glucarate (R03277, EC 4.1.2.20). Catalysed by 2-dehydro-3-deoxyglucarate aldolase: MMF93_03010.
* (4R)-4-Hydroxy-2-oxoglutarate <=> L-erythro-4-Hydroxyglutamate. L-erythro-4-Hydroxyglutamate + 2-Oxoglutarate <=> (4R)-4-Hydroxy-2-oxoglutarate + L-Glutamate (R05052, EC 2.6.1.1). Catalysed by aspartate aminotransferase: MMF93_19595.
* L-erythro-4-Hydroxyglutamate <=> L-1-Pyrroline-3-hydroxy-5-carboxylate. L-1-Pyrroline-3-hydroxy-5-carboxylate + NAD+ + 2 H2O <=> L-erythro-4-Hydroxyglutamate + NADH + H+ (R04444, EC 1.2.1.88). Catalysed by 1-pyrroline-5-carboxylate dehydrogenase: pruA.
* L-erythro-4-Hydroxyglutamate <=> L-1-Pyrroline-3-hydroxy-5-carboxylate. L-1-Pyrroline-3-hydroxy-5-carboxylate + NADP+ + 2 H2O <=> L-erythro-4-Hydroxyglutamate + NADPH + H+ (R04445, EC 1.2.1.88). Catalysed by 1-pyrroline-5-carboxylate dehydrogenase: pruA.
* L-erythro-4-Hydroxyglutamate <=> L-4-Hydroxyglutamate semialdehyde. L-erythro-4-Hydroxyglutamate + NADH + H+ <=> L-4-Hydroxyglutamate semialdehyde + NAD+ + H2O (R05051, EC 1.2.1.88). Catalysed by 1-pyrroline-5-carboxylate dehydrogenase: pruA.
* Glyoxylate <=> Glycolate. Glycolate + Acceptor <=> Glyoxylate + Reduced acceptor (R00476, EC 1.1.99.14). Catalysed by glycolate dehydrogenase FAD-linked subunit: MMF93_02735, MMF93_12550.
* Hydroxypyruvate <=> 2-Hydroxy-3-oxopropanoate (R01394, EC 5.3.1.22). Catalysed by hydroxypyruvate isomerase: MMF93_26640.
* Glycine <=> L-2-Amino-3-oxobutanoic acid. Acetyl-CoA + Glycine <=> CoA + L-2-Amino-3-oxobutanoic acid (R00371, EC 2.3.1.29). Catalysed by glycine C-acetyltransferase: MMF93_06145.
* Glycine <=> L-Threonine. L-Threonine <=> Glycine + Acetaldehyde (R00751, EC 4.1.2.48). Catalysed by threonine aldolase: MMF93_03365.
* L-Threonine <=> L-2-Amino-3-oxobutanoic acid. L-Threonine + NAD+ <=> L-2-Amino-3-oxobutanoic acid + NADH + H+ (R01465, EC 1.1.1.103). Catalysed by threonine 3-dehydrogenase: tdh (MMF93_06140).
* (S)-Lactate <=> Acetate. (S)-Lactate + Oxygen <=> Acetate + CO2 + H2O (R00319, EC 1.13.12.4). Catalysed by lactate 2-monooxygenase: MMF93_09805.
* Acetate <=> Acetyl-CoA. ATP + Acetate + CoA <=> ADP + Acetyl-CoA + Orthophosphate (R00229, EC 6.2.1.13). Catalysed by acetate---CoA ligase (ADP-forming): MMF93_14400.
* Acetate <=> Acetyl adenylate. ATP + Acetate <=> Diphosphate + Acetyl adenylate (R00316, EC 6.2.1.1). Catalysed by acetyl-CoA synthetase: MMF93_26605, MMF93_30865.
* Acetyl adenylate <=> Acetyl-CoA. Acetyl adenylate + CoA <=> AMP + Acetyl-CoA (R00236, EC 6.2.1.1). Catalysed by acetyl-CoA synthetase: MMF93_26605, MMF93_30865.
* Acetaldehyde <=> Acetate. Acetaldehyde + NAD+ + H2O <=> Acetate + NADH + H+ (R00710, EC 1.2.1.3). Catalysed by aldehyde dehydrogenase (NAD+): MMF93_06640, MMF93_10115, MMF93_18480, MMF93_20855.
* Acetaldehyde <=> Acetate. Acetaldehyde + NADP+ + H2O <=> Acetate + NADPH + H+ (R00711, EC 1.2.1.-). Catalysed by aldehyde dehydrogenase: MMF93_03135.
* Acetyl phosphate <=> Acetate. Acetyl phosphate + H2O <=> Acetate + Orthophosphate (R00317, EC 3.6.1.7). Catalysed by acylphosphatase: MMF93_24415, MMF93_26430.
* Pyruvate <=> (R)-Lactate. (R)-Lactate + Acceptor <=> Pyruvate + Reduced acceptor (R00297, EC 1.1.99.6). Catalysed by D-lactate dehydrogenase: MMF93_30735.
* Pyruvate <=> L-Cysteine. L-Cysteine + H2O <=> Hydrogen sulfide + Pyruvate + Ammonia (R00782, EC 4.4.1.1, 4.4.1.13). Catalysed by cystathionine gamma-lyase: MMF93_16380; cysteine-S-conjugate beta-lyase: MMF93_10540, MMF93_17450.
* L-Cystine <=> Thiocysteine. L-Cystine + H2O <=> Pyruvate + Ammonia + Thiocysteine (R02408, EC 4.4.1.1, 4.4.1.13). Catalysed by cystathionine gamma-lyase: MMF93_16380; cysteine-S-conjugate beta-lyase: MMF93_10540, MMF93_17450.
* L-Cysteate <=> 3-Sulfopyruvate. L-Cysteate + 2-Oxoglutarate <=> 3-Sulfopyruvate + L-Glutamate (R02433, EC 2.6.1.1). Catalysed by aspartate aminotransferase: MMF93_19595.
* D-Alanine <=> D-Alanyl-D-alanine. ATP + 2 D-Alanine <=> ADP + Orthophosphate + D-Alanyl-D-alanine (R01150, EC 6.3.2.4). Catalysed by D-alanine-D-alanine ligase: MMF93_24275.
* Pyruvate <=> Mercaptopyruvate. Mercaptopyruvate + Thioredoxin <=> Hydrogen sulfide + Pyruvate + Thioredoxin disulfide (R03105, EC 2.8.1.2). Catalysed by thiosulfate/3-mercaptopyruvate sulfurtransferase: MMF93_15350, MMF93_25375.
* Pyruvate <=> Acetate. Pyruvate + Ubiquinone + H2O <=> Acetate + Ubiquinol + CO2 (R03145, EC 1.2.5.1). Catalysed by pyruvate dehydrogenase (quinone): MMF93_04695, MMF93_10575, MMF93_27995.
* 3-Sulfinylpyruvate <=> 3-Sulfino-L-alanine. 3-Sulfino-L-alanine + 2-Oxoglutarate <=> 3-Sulfinylpyruvate + L-Glutamate (R02619, EC 2.6.1.1). Catalysed by aspartate aminotransferase: MMF93_19595.
* L-Cysteine + [Enzyme]-cysteine <=> [Enzyme]-S-sulfanylcysteine. [Enzyme]-cysteine + L-Cysteine <=> [Enzyme]-S-sulfanylcysteine + L-Alanine (R07460, EC 2.8.1.7). Catalysed by cysteine desulfurase: MMF93_08925, MMF93_23890.
* 3-Sulfino-L-alanine <=> Hypotaurine. 3-Sulfino-L-alanine <=> Hypotaurine + CO2 (R02466, EC 4.1.1.15). Catalysed by glutamate decarboxylase: MMF93_32070.
* Taurine <=> L-Cysteate. L-Cysteate <=> Taurine + CO2 (R01682, EC 4.1.1.15). Catalysed by glutamate decarboxylase: MMF93_32070.
* Taurine <=> Sulfoacetaldehyde. Taurine + 2-Oxoglutarate <=> Sulfoacetaldehyde + L-Glutamate (R01684, EC 2.6.1.55). Catalysed by taurine---2-oxoglutarate transaminase: MMF93_02155, MMF93_17575.
* Sulfoacetaldehyde <=> Acetyl phosphate. Sulfoacetaldehyde + Orthophosphate <=> Acetyl phosphate + Sulfite (R05651, EC 2.3.3.15). Catalysed by sulfoacetaldehyde acetyltransferase: xsc (MMF93_01180).
* Mercaptopyruvate <=> L-Cysteine. L-Cysteine + 2-Oxoglutarate <=> Mercaptopyruvate + Glutamate (R00896, EC 2.6.1.1). Catalysed by aspartate aminotransferase: MMF93_19595.
* Phosphoenolpyruvate <=> Pyruvate. Nucleoside triphosphate + Pyruvate <=> NDP + Phosphoenolpyruvate (R02320, EC 2.7.1.40). Catalysed by pyruvate kinase: pyk.
* Phosphoenolpyruvate <=> Enolpyruvoyl-2-diphospho-5'-guanosine. Phosphoenolpyruvate + GTP <=> Enolpyruvoyl-2-diphospho-5'-guanosine + Diphosphate (R12646, EC 2.7.7.105). Catalysed by 2-phospho-L-lactate/phosphoenolpyruvate guanylyltransferase: cofC.
* Enolpyruvoyl-2-diphospho-5'-guanosine <=> Dehydro coenzyme F420-0. Enolpyruvoyl-2-diphospho-5'-guanosine + 7,8-Didemethyl-8-hydroxy-5-deazariboflavin <=> GMP + Dehydro coenzyme F420-0 (R12648, EC 2.7.8.28). Catalysed by LPPG:FO 2-phospho-L-lactate transferase: cofD.
* Dehydro coenzyme F420-0 <=> Coenzyme F420-0. Coenzyme F420-0 + FMN <=> Dehydro coenzyme F420-0 + Reduced FMN (R12720, EC 1.3.8.17). Catalysed by dehydro coenzyme F420 reductase / coenzyme F420-0:L-glutamate ligase / coenzyme F420-1:gamma-L-glutamate ligase: MMF93_13300.
* Oxaloacetate <=> L-Aspartate. L-Aspartate + H2O + Oxygen <=> Oxaloacetate + Ammonia + Hydrogen peroxide (R00357, EC 1.4.3.16). Catalysed by L-aspartate oxidase: MMF93_18630.
* Glycine <=> N,N-Dimethylglycine. 2 S-Adenosyl-L-methionine + Glycine <=> 2 S-Adenosyl-L-homocysteine + N,N-Dimethylglycine (R10060, EC 2.1.1.156). Catalysed by glycine/sarcosine/dimethylglycine N-methyltransferase: MMF93_23910.
* 2-Oxoglutarate <=> Succinyl-CoA. 2-Oxoglutarate + CoA + NAD+ <=> Succinyl-CoA + CO2 + NADH + H+ (R08549, EC 1.2.1.105). Catalysed by dihydrolipoyl dehydrogenase: lpdA; multifunctional 2-oxoglutarate metabolism enzyme: MMF93_22660.
* D-Glutamate <=> D-Glutamine. D-Glutamine + H2O <=> D-Glutamate + Ammonia (R01579, EC 3.5.1.2). Catalysed by phosphoribosylformylglycinamidine synthase subunit PurQ / glutaminase: purQ.
* trans,trans-Farnesyl diphosphate <=> (1E,4S,5E,7R)-Germacra-1(10),5-dien-11-ol. trans,trans-Farnesyl diphosphate + H2O <=> (1E,4S,5E,7R)-Germacra-1(10),5-dien-11-ol + Diphosphate (R07647, EC 4.2.3.22). Catalysed by germacradienol/geosmin synthase: MMF93_09085.
